D-arabinose degradation V in Phycisphaera mikurensis
Subsystem of Phycisphaera-mikurensis (paromita98/RECONSTRUCTION-OF-GENOME-SCALE-METABOLIC-MODEL), a genome-scale metabolic model of Phycisphaera mikurensis. It holds 27 reactions and 1 gene.

reaction | equation | compartment | EC | gene rule | PMID
rxn00763_c0: Glycerol:NAD+ oxidoreductase | NAD + Glycerol <=> H+ + NADH + D-Glyceraldehyde | cytosol | 1.1.1.1 | - | -
rxn00765_c0: Glycerol:NADP+ oxidoreductase | NADP + Glycerol <=> H+ + NADPH + D-Glyceraldehyde | cytosol | 1.1.1.21, 1.1.1.139 | - | -
rxn01043_c0: Xylitol:NADP+ oxidoreductase | NADP + Xylitol <=> H+ + NADPH + Xylose | cytosol | 1.1.1.21, 1.1.1.139 | - | -
rxn01114_c0: ATP:D-ribulose 5-phosphotransferase | ATP + D-Ribulose => H+ + ADP + D-Ribulose5-phosphate | cytosol | 2.7.1.16 | NC_017080_1_3571248_3569668 | -
rxn01290_c0: L-Arabitol:NAD+ 1-oxidoreductase | NAD + L-Lyxitol <=> H+ + NADH + L-Arabinose | cytosol | 1.1.1.21, 1.1.1.139 | - | -
rxn01291_c0: L-Arabitol:NADP+ 1-oxidoreductase | NADP + L-Lyxitol <=> H+ + NADPH + L-Arabinose | cytosol | 1.1.1.21, 1.1.1.139 | - | -
rxn01310_c0: D-Glucitol:NADP+ 1-oxidoreductase | NADP + Sorbitol <=> H+ + NADPH + D-Glucose | cytosol | 1.1.1.21, 1.1.1.139 | - | -
rxn01879_c0: Propane-1,2-diol:NAD+ 1-oxidoreductase | NADP + 1,2-Propanediol <=> H+ + NADPH + Lactaldehyde | cytosol | 1.1.1.21, 1.1.1.139 | - | -
rxn01835_c0: Lactaldehyde:NAD+ 1-oxidoreductase | NAD + Lactaldehyde <=> H+ + NADH + 2-Oxopropanal | cytosol | 1.1.1.21, 1.1.1.139 | - | -
rxn01831_c0: (R)-Lactaldehyde:NAD+ oxidoreductase | NAD + D-Lactaldehyde <=> H+ + NADH + 2-Oxopropanal | cytosol | 1.1.1.21, 1.1.1.139 | - | -
rxn15341_c0: Lactaldehyde:NAD+ 1-oxidoreductase | NAD + L-Lactaldehyde <=> H+ + NADH + 2-Oxopropanal | cytosol | 1.1.1.21, 1.1.1.139 | - | -
rxn06252_c0: Alditol:NAD+ 1-oxidoreductase | NAD + Alditol <=> H+ + NADH + Aldose | cytosol | 1.1.1.21, 1.1.1.139 | - | -
rxn06253_c0: Alditol:NADP+ 1-oxidoreductase | NADP + Alditol <=> H+ + NADPH + Aldose | cytosol | 1.1.1.21, 1.1.1.139 | - | -
rxn11551_c0: galactitol:NAD+ 1-oxidoreductase | H+ + NADH + Galactose <=> NAD + Dulcose | cytosol | 1.1.1.21, 1.1.1.139 | - | -
rxn11552_c0: galactitol:NADP+ 1-oxidoreductase | H+ + NADPH + Galactose <=> NADP + Dulcose | cytosol | 1.1.1.21, 1.1.1.139 | - | -
rxn15122_c0: galactitol:NAD+ 1-oxidoreductase | H+ + NADH + beta D-Galactose <=> NAD + Dulcose | cytosol | 1.1.1.21, 1.1.1.139 | - | -
rxn15123_c0: galactitol:NAD+ 1-oxidoreductase | H+ + NADH + alpha-D-Galactose <=> NAD + Dulcose | cytosol | 1.1.1.21, 1.1.1.139 | - | -
rxn15126_c0: galactitol:NADP+ 1-oxidoreductase | H+ + NADPH + beta D-Galactose <=> NADP + Dulcose | cytosol | 1.1.1.21, 1.1.1.139 | - | -
rxn15127_c0: galactitol:NADP+ 1-oxidoreductase | H+ + NADPH + alpha-D-Galactose <=> NADP + Dulcose | cytosol | 1.1.1.21, 1.1.1.139 | - | -
rxn15189_c0: xylitol:NADP+ oxidoreductase | NADP + Xylitol <=> H+ + NADPH + alpha-D-Xylose | cytosol | 1.1.1.21, 1.1.1.139 | - | -
rxn15190_c0: xylitol:NADP+ oxidoreductase | NADP + Xylitol <=> H+ + NADPH + beta-D-Xylose | cytosol | 1.1.1.21, 1.1.1.139 | - | -
rxn15238_c0: L-Arabitol:NAD+ 1-oxidoreductase | NAD + L-Lyxitol <=> H+ + NADH + beta-L-Arabinose | cytosol | 1.1.1.21, 1.1.1.139 | - | -
rxn15240_c0: L-Arabitol:NADP+ 1-oxidoreductase | NADP + L-Lyxitol <=> H+ + NADPH + beta-L-Arabinose | cytosol | 1.1.1.21, 1.1.1.139 | - | -
rxn15239_c0: L-Arabitol:NAD+ 1-oxidoreductase | NAD + L-Lyxitol <=> H+ + NADH + alpha-L-Arabinose | cytosol | 1.1.1.21, 1.1.1.139 | - | -
rxn15241_c0: L-Arabitol:NADP+ 1-oxidoreductase | NADP + L-Lyxitol <=> H+ + NADPH + alpha-L-Arabinose | cytosol | 1.1.1.21, 1.1.1.139 | - | -
rxn15345_c0: Propane-1,2-diol:NAD+ 1-oxidoreductase | NADP + (2S)-propane-1,2-diol <=> H+ + NADPH + L-Lactaldehyde | cytosol | 1.1.1.21, 1.1.1.139 | - | -
rxn15346_c0: Propane-1,2-diol:NAD+ 1-oxidoreductase | NADP + (R)-1,2-Propanediol <=> H+ + NADPH + D-Lactaldehyde | cytosol | 1.1.1.21, 1.1.1.139 | - | -